One subsystem of iMK_draft04 (jdtibochab/sensitivityAnalysis), a genome-scale metabolic model of an organism or community that the file does not name: 5 reactions and 12 genes.
The model file names no subsystems; reactions are grouped by the subsystem or pathway that their identifiers have in BiGG, VMH, KEGG or MetaCyc, so a group may be only a fragment of its pathway.

1. L-asparaginase (mitochondrial), EC 3.5.1.1, 3.5.1.38, 3.5.5.4
   H2O + L-Asparagine => Ammonium + L-Aspartate  (mitochondria)
   Genes: CylT009267-RA or CylT013071-RA or CylT024072-RA

2. L-asparaginase, EC 3.5.1.1, 3.5.1.38, 3.5.5.4
   H2O + L-Asparagine => Ammonium + L-Aspartate  (compartment p)
   Genes: CylT009267-RA or CylT013071-RA or CylT024072-RA

3. Aspartate transaminase  peroxisomal, EC 2.6.1.1
   L-Aspartate + 2-Oxoglutarate <=> L-Glutamate + Oxaloacetate  (peroxisome/glyoxysome)
   Genes: CylT002630-RA or CylT007437-RA or CylT008845-RA or CylT013188-RA or CylT013982-RA

4. D-Amino acid dehydrogenase, EC 1.4.99.1
   FAD + H2O + D-Alanine => Ammonium + Pyruvate + FADH2  (cytosol)
   Genes: CylT002830-RA

5. N-Acetyl-L-aspartate amidohydrolase, EC 3.5.1.14, 3.5.1.15
   H2O + N-Acetyl-L-aspartate => Acetate + L-Aspartate  (cytosol)
   Genes: CylT006874-RA or CylT006875-RA or CylT016782-RA

Subsystem: Alanine and Aspartate Metabolism